SRR9221959.asm1 (Gibbons-Lab/2021_microbiome_course_data): Starch and sucrose metabolism
Organism: an organism or community that the file does not name
14 reactions and 15 genes.
The model file names no subsystems; reactions are grouped by the subsystem or pathway that their identifiers have in BiGG, VMH, KEGG or MetaCyc, so a group may be only a fragment of its pathway.

1. 6PHBG_2
   Cellobiose 6 phosphate C12H21O14P + H2O => D-Glucose 6-phosphate + D-Glucose + 2 H+  (cytosol)
   Genes: k79_41_77 or k79_86_25 or k79_88_97

2. Beta-fructofuranosidase (FFSD1r)
   H2O + Alpha,alpha'-Trehalose 6-phosphate <=> D-Fructose + D-Glucose 6-phosphate  (cytosol)
   Genes: k79_86_25

3. Maltose 6  phosphate glucosidase (MAL6PG), EC 3.2.1.122
   H2O + Maltose 6'-phosphate <=> D-Glucose 6-phosphate + D-Glucose  (cytosol)
   Genes: k79_86_25 or k79_88_97

4. Beta-glucosidase (BGLA), EC 3.2.1.21, 3.2.1.74
   Cellobiose + H2O <=> 2 D-Glucose  (cytosol)
   Genes: k79_138_38 or k79_41_77

5. Beta-glucoside kinase (BGLK)
   ATP + Cellobiose + H2O => ADP + D-Glucose 6-phosphate + D-Glucose + H+  (cytosol)
   Genes: k79_41_12

6. FFSD_2
   H2O + Sucrose 6-phosphate => Beta-D-fructose + D-Glucose 6-phosphate  (cytosol)
   Genes: k79_138_2

7. Glycogen synthase  ADPGlc   4 units (GLCS3_1)
   4 ADPglucose => 4 ADP + Glycogen 4 units linear glucan + 4 H+  (cytosol)
   Genes: k79_27_14

8. 1 4 alpha glucan branching enzyme  glyg4n   bglyg4n (GLBRAN3)
   Glycogen 4 units linear glucan => Branching glycogen 4 units  (cytosol)
   Genes: k79_20_17

9. Glycogen debranching enzyme  bglyg4n   glyg4n (GLDBRAN3)
   Branching glycogen 4 units => Glycogen 4 units linear glucan  (cytosol)
   Genes: k79_1_66

10. Isoamylase (ISOAML)
   Branching glycogen 4 units + H2O => Maltotetraose  (cytosol)
   Genes: k79_1_66

11. RXN-12960 (MAK)
   ATP + Maltose <=> ADP + H+ + Alpha-maltose 1-phosphate  (cytosol)
   Genes: k79_78_1

12. Maltosyltransferase  4 units specific (MALTT)
   2 Alpha-maltose 1-phosphate => Glycogen 4 units linear glucan + 2 Phosphate  (cytosol)
   Genes: k79_82_16

13. Alpha glucosidase (MALT), EC 3.2.1.20
   H2O + Maltose => 2 D-Glucose  (cytosol)
   Genes: k79_33_27 or k79_41_68 or k79_85_64 or k79_86_25

14. MNXR86162 (PEPA)
   Maltose + Phosphate => H2O + Maltose 6'-phosphate  (cytosol)
   Genes: k79_87_37